tRNA charging in an organism or community that the file does not name
Subsystem of ModelinRefCondition_s7p (SystemsBioinformatics/cbmpy), a genome-scale metabolic model of an organism or community that the file does not name. It holds 19 reactions.
The model file names no subsystems; reactions are grouped by the subsystem or pathway that their identifiers have in BiGG, VMH, KEGG or MetaCyc, so a group may be only a fragment of its pathway.

- ATP + L-Serine + tRNA(Ser) → Diphosphate + AMP + L-Seryl-tRNA(Ser) in the cytosol. Seryl-tRNA synthetase (EC 6.1.1.11), no gene assigned.
- ATP + L-Threonine + tRNA(Thr) → Diphosphate + AMP + L-Threonyl-tRNA(Thr) in the cytosol. Threonyl-tRNA synthetase (EC 6.1.1.3), no gene assigned.
- ATP + L-Proline + tRNA(Pro) → Diphosphate + AMP + L-Prolyl-tRNA(Pro) in the cytosol. Prolyl-tRNA synthetase (EC 6.1.1.15), no gene assigned.
- ATP + L-Tryptophan + tRNA(Trp) → Diphosphate + AMP + L-Tryptophanyl-tRNA(Trp) in the cytosol. Tryptophanyl-tRNA synthetase (EC 6.1.1.2), no gene assigned.
- ATP + L-Aspartate + tRNA(Asp) → Diphosphate + AMP + L-Aspartyl-tRNA(Asp) in the cytosol. Aspartyl-tRNA synthetase (EC 6.1.1.12, 6.1.1.23), no gene assigned.
- ATP + L-Alanine + tRNA(Ala) → Diphosphate + AMP + L-Alanyl-tRNA(Ala) in the cytosol. Alanyl-tRNA synthetase (EC 6.1.1.7), no gene assigned.
- ATP + L-Asparagine + tRNA(Asn) → Diphosphate + AMP + L-Asparaginyl-tRNA(Asn) in the cytosol. Asparaginyl-tRNA synthetase (EC 6.1.1.22), no gene assigned.
- ATP + L-Arginine + tRNA(Arg) → Diphosphate + AMP + L-Arginyl-tRNA(Arg) in the cytosol. Arginyl-tRNA synthetase (EC 6.1.1.19), no gene assigned.
- ATP + L-Lysine + tRNA(Lys) → Diphosphate + AMP + L-Lysine-tRNA (Lys) in the cytosol. Lysyl-tRNA synthetase (EC 6.1.1.6), no gene assigned.
- ATP + L-Isoleucine + tRNA(Ile) → Diphosphate + AMP + L-Isoleucyl-tRNA(Ile) in the cytosol. Isoleucyl-tRNA synthetase (EC 6.1.1.5), no gene assigned.
- ATP + L-Leucine + tRNA(Leu) → Diphosphate + AMP + L-Leucyl-tRNA(Leu) in the cytosol. Leucyl-tRNA synthetase (EC 6.1.1.4), no gene assigned.
- ATP + Glycine + tRNA(Gly) → Diphosphate + AMP + Glycyl-tRNA(Gly) in the cytosol. Glycyl-tRNA synthetase (EC 6.1.1.14), no gene assigned.
- ATP + L-Histidine + tRNA(His) → Diphosphate + AMP + L-Histidyl-tRNA(His) in the cytosol. Histidyl-tRNA synthetase (EC 6.1.1.21), no gene assigned.
- ATP + L-Cysteine + tRNA(Cys) → Diphosphate + AMP + L-Cysteinyl-tRNA(Cys) in the cytosol. Cysteinyl-tRNA synthetase (EC 6.1.1.15, 6.1.1.16), no gene assigned.
- ATP + L-Methionine + tRNA(Met) → Diphosphate + AMP + L-Methionyl-tRNA (Met) in the cytosol. Methionyl-tRNA synthetase (EC 6.1.1.10), no gene assigned.
- 10-Formyltetrahydrofolate + L-Methionyl-tRNA (Met) → H+ + 5,6,7,8-Tetrahydrofolate + N-Formylmethionyl-tRNA in the cytosol. Methionyl-tRNA formyltransferase (EC 2.1.2.9), no gene assigned.
- ATP + L-Tyrosine + tRNA(Tyr) → Diphosphate + AMP + L-Tyrosyl-tRNA(Tyr) in the cytosol. tyrosyl-tRNA synthetase (EC 6.1.1.1), no gene assigned.
- ATP + L-Valine + tRNA(Val) → Diphosphate + AMP + L-Valyl-tRNA(Val) in the cytosol. Valyl-tRNA synthetase (EC 6.1.1.9), no gene assigned.
- ATP + L-Phenylalanine + tRNA(Phe) ⇌ Diphosphate + AMP + L-Phenylalanyl-tRNA(Phe) in the cytosol. Phenylalanyl-tRNA synthetase (EC 6.1.1.20), no gene assigned.